# Cardiolipin Biosynthesis CL(14:0/a-15:0/i-21:0/i-24:0) (SMP0202704, PW204397)

Organism: Homo sapiens
Category: Metabolic

## Description
Cardiolipin (CL) is an important component of the inner mitochondrial membrane where it constitutes about 20% of the total lipid composition. It is essential for the optimal function of numerous enzymes that are involved in mitochondrial energy metabolism (Wikipedia). Cardiolipin biosynthesis occurs mainly in the mitochondria, but there also exists an alternative synthesis route for CDP-diacylglycerol that takes place in the endoplasmic reticulum. This second route may supplement this pathway. All membrane-localized enzymes are coloured dark green in the image. First, dihydroxyacetone phosphate (or glycerone phosphate) from glycolysis is used by the cytosolic enzyme glycerol-3-phosphate dehydrogenase [NAD(+)] to synthesize sn-glycerol 3-phosphate. Second, the mitochondrial outer membrane enzyme glycerol-3-phosphate acyltransferase esterifies an acyl-group to the sn-1 position of sn-glycerol 3-phosphate to form 1-acyl-sn-glycerol 3-phosphate (lysophosphatidic acid or LPA). Third, the enzyme 1-acyl-sn-glycerol-3-phosphate acyltransferase converts LPA into phosphatidic acid (PA or 1,2-diacyl-sn-glycerol 3-phosphate) by esterifying an acyl-group to the sn-2 position of the glycerol backbone. PA is then transferred to the inner mitochondrial membrane to continue cardiolipin synthesis. Fourth, magnesium-dependent phosphatidate cytidylyltransferase catalyzes the conversion of PA into CDP-diacylglycerol. Fifth, CDP-diacylglycerol--glycerol-3-phosphate 3-phosphatidyltransferase synthesizes phosphatidylglycerophosphate (PGP). Sixth, phosphatidylglycerophosphatase and protein-tyrosine phosphatase dephosphorylates PGP to form phosphatidylglycerol (PG). Last, cardiolipin synthase catalyzes the synthesis of cardiolipin by transferring a phosphatidyl group from a second CDP-diacylglycerol to PG. It requires a divalent metal cation cofactor.

## Reactions among these elements
1. Dihydroxyacetone phosphate + NADH => Glycerol 3-phosphate + NAD; catalysed by Glycerol-3-phosphate dehydrogenase [NAD(+)], cytoplasmic (GPD1)
2. Tetradecanoyl-CoA  + Glycerol 3-phosphate => Coenzyme A + LysoPA(14:0/0:0); catalysed by Glycerol-3-phosphate acyltransferase (GPAM), glycerol-3-phosphate acyltransferase

## Proteins
Glycerol-3-phosphate dehydrogenase [NAD(+)], cytoplasmic (GPD1, P21695); 1-Acyl-sn-glycerol-3-phosphate acyltransferase epsilon (AGPAT5, Q9NUQ2); Phosphatidate cytidylyltransferase 2 (CDS2, O95674); CDP-diacylglycerol--glycerol-3-phosphate 3-phosphatidyltransferase, mitochondrial (PGS1, Q32NB8); Phosphatidylglycerophosphatase and protein-tyrosine phosphatase 1 (PTPMT1, Q8WUK0); Cardiolipin synthase (CRLS1, Q9UJA2); Glycerol-3-phosphate acyltransferase

## Genes in the diagram
GPAM

## Metabolites
Anteisopentadecanoyl-CoA; CDP-DG(i-21:0/i-24:0); Coenzyme A; Cytidine monophosphate; Cytidine triphosphate; Dihydroxyacetone phosphate; Glycerol 3-phosphate; Hydrogen Ion; LysoPA(14:0/0:0); NAD; NADH; PG(16:0/16:0); Phosphate; Pyrophosphate; Tetradecanoyl-CoA ; Water

## References
PMID 16678169, PMID 21173190, PMID 22409430, PMID 16460752, PMID 24549054, PMID 7772607, PMID 14702039, PMID 17974005